Cardiolipin Biosynthesis CL(18:2(9Z,12Z)/22:5(4Z,7Z,10Z,13Z,16Z)/20:5(5Z,8Z,11Z,14Z,17Z)/22:5(4Z,7Z,10Z,13Z,16Z)) (SMP0218638)

Organism: Homo sapiens
Category: Metabolic

Description:
Cardiolipin (CL) is an important component of the inner mitochondrial membrane where it constitutes about 20% of the total lipid composition. It is essential for the optimal function of numerous enzymes that are involved in mitochondrial energy metabolism (Wikipedia). Cardiolipin biosynthesis occurs mainly in the mitochondria, but there also exists an alternative synthesis route for CDP-diacylglycerol that takes place in the endoplasmic reticulum. This second route may supplement this pathway. All membrane-localized enzymes are coloured dark green in the image. First, dihydroxyacetone phosphate (or glycerone phosphate) from glycolysis is used by the cytosolic enzyme glycerol-3-phosphate dehydrogenase [NAD(+)] to synthesize sn-glycerol 3-phosphate. Second, the mitochondrial outer membrane enzyme glycerol-3-phosphate acyltransferase esterifies an acyl-group to the sn-1 position of sn-glycerol 3-phosphate to form 1-acyl-sn-glycerol 3-phosphate (lysophosphatidic acid or LPA). Third, the enzyme 1-acyl-sn-glycerol-3-phosphate acyltransferase converts LPA into phosphatidic acid (PA or 1,2-diacyl-sn-glycerol 3-phosphate) by esterifying an acyl-group to the sn-2 position of the glycerol backbone. PA is then transferred to the inner mitochondrial membrane to continue cardiolipin synthesis. Fourth, magnesium-dependent phosphatidate cytidylyltransferase catalyzes the conversion of PA into CDP-diacylglycerol. Fifth, CDP-diacylglycerol--glycerol-3-phosphate 3-phosphatidyltransferase synthesizes phosphatidylglycerophosphate (PGP). Sixth, phosphatidylglycerophosphatase and protein-tyrosine phosphatase dephosphorylates PGP to form phosphatidylglycerol (PG). Last, cardiolipin synthase catalyzes the synthesis of cardiolipin by transferring a phosphatidyl group from a second CDP-diacylglycerol to PG. It requires a divalent metal cation cofactor.

References:
PMID 16678169, PMID 21173190, PMID 22409430, PMID 18238778, PMID 16460752, PMID 24549054, PMID 7772607, PMID 14702039, PMID 17974005